aliphatic glucosinolate biosynthesis, side chain elongation cycle in an organism or community that the file does not name
Subsystem of filtered-Reactions.tbl (DriesClose/Validation-PaRMMoSaHN), a genome-scale metabolic model of an organism or community that the file does not name. It holds 3 reactions and 1 gene.

1. (2R,3S)-3-methylmalate:NAD+ oxidoreductase (rxn00735_c0), EC 1.1.1.85
   NAD + D-erythro-3-Methylmalate => CO2 + NADH + 2-Oxobutyrate  (cytosol)
   Genes: HFBJIN_01275

2. 3-Isopropylmalate:NAD+ oxidoreductase (rxn03062_c0), EC 1.1.1.85
   NAD + 3-Isopropylmalate <=> H+ + NADH + 2-isopropyl-3-oxosuccinate  (cytosol)
   Genes: HFBJIN_01275

3. 3-isopropylmalate dehydrogenase (rxn11245_c0), EC 1.1.1.85
   NAD + 3-Isopropylmalate => CO2 + NADH + 4MOP  (cytosol)
   Genes: HFBJIN_01275